Deoxyribose and Deoxynucleoside Catabolism in Staphylococcus aureus subsp. aureus MSSA476
Subsystem of Staphylococcus_aureus_subsp._aureus_MSSA476_SEED_model (yw595/SEED), a genome-scale metabolic model of Staphylococcus aureus subsp. aureus MSSA476. It holds 6 reactions and 6 genes.

1. Deoxyguanosine:orthophosphate ribosyltransferase (rxn01446), EC 2.4.2.4
   Phosphate + H+ + Deoxyguanosine <-> Guanine + deoxyribose-1-phosphate  (cytosol)
   Genes: (peg.2018) or (peg.102)

2. Deoxyadenosine:orthophosphate ribosyltransferase (rxn01859), EC 2.4.2.4
   Phosphate + H+ + Deoxyadenosine <-> Adenine + deoxyribose-1-phosphate  (cytosol)
   Genes: (peg.2018) or (peg.102)

3. 2-Deoxy-D-ribose 1-phosphate 1,5-phosphomutase (rxn01986), EC 5.4.2.7
   deoxyribose-1-phosphate <-> deoxyribose-5-phosphate  (cytosol)
   Genes: peg.105

4. 2-Deoxy-D-ribose-5-phosphate acetaldehyde-lyase (rxn00784), EC 4.1.2.4
   deoxyribose-5-phosphate <-> Acetaldehyde + Glyceraldehyde3-phosphate  (cytosol)
   Genes: (peg.104) or (peg.2017)

5. Deoxyribokinase (rxn01987), EC 2.7.1.15
   ADP + deoxyribose-5-phosphate <-> ATP + Thyminose  (cytosol)
   Genes: peg.236

6. D-Ribose 1,5-phosphomutase (rxn00778), EC 5.4.2.7
   Ribose 1-phosphate <-> ribose-5-phosphate  (cytosol)
   Genes: peg.105